Oxidative Phosphorylation in an organism or community that the file does not name
Subsystem of SRR9205872.asm1 (Gibbons-Lab/2021_microbiome_course_data), a genome-scale metabolic model of an organism or community that the file does not name. It holds 27 reactions and 36 genes.
The model file names no subsystems; reactions are grouped by the subsystem or pathway that their identifiers have in BiGG, VMH, KEGG or MetaCyc, so a group may be only a fragment of its pathway.

- ADP [cytosol] + 4 H+ [periplasm] + Phosphate [cytosol] <-> ATP [cytosol] + H2O [cytosol] + 3 H+ [cytosol]. ATP synthase (four protons for one ATP) (periplasm) (EC 3.6.3.14), encoded by k141_1004_49 or (k141_1004_42 and k141_1004_49) or (k141_1004_42 and k141_1004_45 and k141_1004_49).
- ATP [cytosol] + Calcium [extracellular space] + H2O [cytosol] -> ADP [cytosol] + Calcium [cytosol] + H+ [cytosol] + Phosphate [cytosol]. Calcium transport via ABC system (EC 3.6.3.8), encoded by k141_1185_22.
- 2 H+ [cytosol] + 0.5 O2 [cytosol] + Ubiquinol-8 [cytosol] -> H2O [cytosol] + 2 H+ [extracellular space] + Ubiquinone-8 [cytosol]. Cytochrome oxidase bd (ubiquinol-8: 2 protons), encoded by k141_1904_138.
- 2 H+ [cytosol] + 0.5 O2 [cytosol] + Ubiquinol-8 [cytosol] -> H2O [cytosol] + 2 H+ [periplasm] + Ubiquinone-8 [cytosol]. Cytochrome oxidase bd (ubiquinol-8: 2 protons) (periplasm), encoded by k141_1904_138.
- Glycerol 3-phosphate + Ubiquinone-8 -> Dihydroxyacetone phosphate + Ubiquinol-8 in the cytosol. Glycerol-3-phosphate dehydrogenase (ubiquinone-8), encoded by k141_2216_2 or (k141_2216_3 and k141_2216_4) or (k141_2216_2 and k141_2216_3 and k141_2216_4).
- 2-Demethylmenaquinone 8 + Glycerol 3-phosphate -> 2-Demethylmenaquinol 8 + Dihydroxyacetone phosphate in the cytosol. Glycerol-3-phosphate dehydrogenase (demethylmenaquinone-8) (EC 1.1.99.5), encoded by (k141_2216_3 and k141_2216_4) or (k141_2216_2 and k141_2216_3 and k141_2216_4).
- Hydrogen [cytosol] + 2 H+ [cytosol] + Ubiquinone-8 [cytosol] -> 2 H+ [periplasm] + Ubiquinol-8 [cytosol]. Hydrogenase (ubiquinone-8: 2 protons) (periplasm), encoded by k141_2083_22.
- D-Lactate + Ubiquinone-8 -> Pyruvate + Ubiquinol-8 in the cytosol. D-lactate dehydrogenase, encoded by k141_2009_98 or k141_2296_2.
- 4 H+ [cytosol] + NADH [cytosol] + Ubiquinone-8 [cytosol] -> 3 H+ [periplasm] + NAD+ [cytosol] + Ubiquinol-8 [cytosol]. NADH dehydrogenase (ubiquinone-8 & 3 protons) (periplasm) (EC 1.6.5.3), encoded by (k141_2083_21 and k141_2083_22 and k141_2083_23 and k141_2083_24 and k141_2083_26 and k141_2083_28) or (k141_2083_21 and k141_2083_22 and k141_2083_23 and k141_2083_24 and k141_2083_26 and k141_2083_28 and k141_2083_30) or (k141_2083_21 and k141_2083_22 and k141_2083_23 and k141_2083_24 and k141_2083_26 and k141_2083_27 and k141_2083_28 and k141_2083_30).
- 2-Demethylmenaquinone 8 [cytosol] + 4 H+ [cytosol] + NADH [cytosol] -> 2-Demethylmenaquinol 8 [cytosol] + 3 H+ [periplasm] + NAD+ [cytosol]. NADH dehydrogenase (demethylmenaquinone-8 & 3 protons) (periplasm) (EC 1.6.5.3), encoded by (k141_2083_21 and k141_2083_22 and k141_2083_23 and k141_2083_24 and k141_2083_26 and k141_2083_28) or (k141_2083_21 and k141_2083_22 and k141_2083_23 and k141_2083_24 and k141_2083_26 and k141_2083_28 and k141_2083_30).
- H+ + NADH + Ubiquinone-8 -> NAD+ + Ubiquinol-8 in the cytosol. NADH dehydrogenase (ubiquinone-8 ), encoded by k141_1425_59 or k141_2083_30 or (k141_2083_22 and k141_2083_23 and k141_2083_24 and k141_2083_26 and k141_2083_28 and k141_2083_29).
- 2-Demethylmenaquinone 8 + H+ + NADH -> 2-Demethylmenaquinol 8 + NAD+ in the cytosol. NADH dehydrogenase (demethylmenaquinone-8 & 0 protons), encoded by (k141_2083_21 and k141_2083_22 and k141_2083_23 and k141_2083_24 and k141_2083_26 and k141_2083_28) or (k141_2083_22 and k141_2083_23 and k141_2083_24 and k141_2083_26 and k141_2083_28 and k141_2083_29).
- H+ + NADPH + Ubiquinone-8 -> NADP+ + Ubiquinol-8 in the cytosol. NADPH Quinone Reductase (Ubiquinone-8), encoded by k141_1425_59.
- NAD+ + NADPH -> NADH + NADP+ in the cytosol. NAD transhydrogenase (EC 1.6.1.1, 1.6.1.2, 1.6.1.3), encoded by k141_198_123 or k141_881_11.
- ATP + Phosphate -> ADP + Diphosphate in the cytosol. Polyphosphate kinase, encoded by k141_881_19.
- ATP + Diphosphate -> ADP + Inorganic triphosphate in the cytosol. Polyphosphate kinase, encoded by k141_881_19.
- 2 O2 + Ubiquinol-8 -> 2 H+ + 2 Superoxide anion + Ubiquinone-8 in the cytosol. Quinol monooxygenase (Ubiquinol-8), no gene assigned.
- FADH2 + Ubiquinone-8 -> FAD + Ubiquinol-8 in the cytosol. Succinate dehyrdogenase, encoded by k141_849_7.
- Ubiquinone-8 + Succinate -> Fumarate + Ubiquinol-8 in the cytosol. Succinate dehydrogenase (irreversible), encoded by k141_1185_146.
- 2 H+ [periplasm] + NADH [cytosol] + NADP+ [cytosol] -> 2 H+ [cytosol] + NAD+ [cytosol] + NADPH [cytosol]. NAD(P) transhydrogenase (periplasm) (EC 1.6.1.1), encoded by k141_198_123.
- H+ + NADPH + Oxidized thioredoxin -> NADP+ + Reduced thioredoxin in the cytosol. Thioredoxin reductase (NADPH) (EC 1.6.4.5, 1.8.1.9), encoded by k141_184_39 or k141_1890_53 or k141_198_39 or k141_281_61 or k141_772_31 or k141_982_95 or (k141_1890_53 and k141_982_95) or (k141_281_62 and k141_982_95).
- 2 H+ [cytosol] + Menaquinol 8 [cytosol] + 0.5 O2 [cytosol] -> H2O [cytosol] + 2 H+ [periplasm] + Menaquinone 8 [cytosol]. Cytochrome oxidase bd (menaquinol-8: 2 protons) (periplasm), encoded by k141_1904_138 or (k141_1904_137 and k141_1904_138 and k141_2009_5 and k141_903_27).
- Glycerol 3-phosphate + Menaquinone 8 -> Dihydroxyacetone phosphate + Menaquinol 8 in the cytosol. Glycerol-3-phosphate dehydrogenase (menaquinone-8), encoded by (k141_2216_3 and k141_2216_4) or (k141_2216_2 and k141_2216_3 and k141_2216_4).
- Menaquinol 8 [cytosol] + Trithionate [periplasm] -> 4 H+ [cytosol] + Menaquinone 8 [cytosol] + Sulfite [periplasm] + Thiosulfate [periplasm]. Trithionate Reductase, no gene assigned.
- H+ + Menaquinone 8 + NADH -> Menaquinol 8 + NAD+ in the cytosol. NADH dehydrogenase (menaquinone-8 & 0 protons), encoded by (k141_2083_21 and k141_2083_22 and k141_2083_23 and k141_2083_24 and k141_2083_26 and k141_2083_28) or (k141_2083_22 and k141_2083_23 and k141_2083_24 and k141_2083_26 and k141_2083_28 and k141_2083_29).
- 4 H+ [cytosol] + Menaquinone 8 [cytosol] + NADH [cytosol] -> 3 H+ [periplasm] + Menaquinol 8 [cytosol] + NAD+ [cytosol]. NADH dehydrogenase (menaquinone-8 & 3 protons) (periplasm) (EC 1.6.5.3), encoded by (k141_2083_21 and k141_2083_22 and k141_2083_23 and k141_2083_24 and k141_2083_26 and k141_2083_28) or (k141_2083_21 and k141_2083_22 and k141_2083_23 and k141_2083_24 and k141_2083_26 and k141_2083_28 and k141_2083_30).
- H+ + Menaquinone 8 + NADPH -> Menaquinol 8 + NADP+ in the cytosol. NADPH Quinone Reductase (Menaquinone-8), encoded by k141_982_146.

Genes: k141_1004_49, k141_1004_42, k141_1004_45, k141_1185_22, k141_1904_138, k141_1904_137, k141_2009_5, k141_903_27, k141_2216_2, k141_2216_3, k141_2216_4, k141_2083_22, k141_2009_98, k141_2296_2, k141_2083_21, k141_2083_23, k141_2083_24, k141_2083_26, k141_2083_28, k141_2083_29, k141_2083_30, k141_2083_27, k141_1425_59, k141_982_146, k141_198_123, k141_881_11, k141_881_19, k141_849_7, k141_1185_146, k141_184_39, k141_1890_53, k141_198_39, k141_281_61, k141_772_31, k141_982_95, k141_281_62